382_genome (pavan-kumar-s/community_modelling): firefly bioluminescence
Organism: an organism or community that the file does not name
17 reactions and 4 genes.

- H2O + CELB -> 2 beta-D-Glucose in the cytosol. cellobiose glucohydrolase (EC 3.2.1.21), encoded by NODE_1_756644_754461.
- H2O + CELB -> 2 D-Glucose in the cytosol. cellobiose glucohydrolase (EC 3.2.1.21), encoded by NODE_1_756644_754461.
- H2O + alpha-Methyl-D-glucoside <-> D-Glucose + Methanol in the cytosol. beta-glucosidase (methyl-alpha-D-glucoside) (EC 3.2.1.21), encoded by NODE_1_756644_754461.
- H2O + beta-Methylglucoside <-> D-Glucose + Methanol in the cytosol. beta-glucosidase (EC 3.2.1.21), encoded by NODE_1_756644_754461.
- H2O + beta-D-Glucosyl-2-coumarinate -> D-Glucose + 2-Coumarinate in the cytosol. beta-D-Glucosyl-2-coumarinate glucohydrolase (EC 3.2.1.21), encoded by NODE_1_756644_754461.
- H2O + Acyl-CoA -> 2 H+ + CoA + Carboxylic acid in the cytosol. Acyl-CoA hydrolase (EC 3.1.2.20), encoded by NODE_1_3764232_3763375 or NODE_1_4013546_4013947. KEGG R00383; MetaNetX MNXR106503.
- H2O + D-Glucoside -> D-Glucose + ROH in the cytosol. D-Glucoside glucohydrolase (EC 3.2.1.21), encoded by NODE_1_756644_754461.
- O2 + ATP + Photinus luciferin -> PPi + 2 H+ + CO2 + AMP + Oxidized Photinus luciferin + hn in the cytosol. Photinus-luciferin:oxygen 4-oxidoreductase(decarboxylating,ATP-hydrolysing) (EC 1.13.12.7), encoded by NODE_1_3872815_3876237. KEGG R04036; MetaNetX MNXR108609.
- H2O + Cyanoglycoside -> D-Glucose + Cyanohydrin in the cytosol. Cyanoglycoside glucohydrolase (EC 3.2.1.21), encoded by NODE_1_756644_754461. KEGG R04949; MetaNetX MNXR109242.
- H2O + beta-Cellobiose -> 2 beta-D-Glucose in the cytosol. cellobiose glucohydrolase (EC 3.2.1.21), encoded by NODE_1_756644_754461.
- H2O + alpha-Cellobiose -> 2 ALPHA-D-GLUCOSE in the cytosol. cellobiose glucohydrolase (EC 3.2.1.21), encoded by NODE_1_756644_754461.
- H2O + Cyanoglycoside -> beta-D-Glucose + Cyanohydrin in the cytosol. Cyanoglycoside glucohydrolase (EC 3.2.1.21), encoded by NODE_1_756644_754461.
- H2O + Cyanoglycoside -> Cyanohydrin + ALPHA-D-GLUCOSE in the cytosol. Cyanoglycoside glucohydrolase (EC 3.2.1.21), encoded by NODE_1_756644_754461.
- H2O + beta-D-Glucosyl-2-coumarinate -> beta-D-Glucose + 2-Coumarinate in the cytosol. beta-D-Glucosyl-2-coumarinate glucohydrolase (EC 3.2.1.21), encoded by NODE_1_756644_754461.
- H2O + beta-D-Glucosyl-2-coumarinate -> 2-Coumarinate + ALPHA-D-GLUCOSE in the cytosol. beta-D-Glucosyl-2-coumarinate glucohydrolase (EC 3.2.1.21), encoded by NODE_1_756644_754461.
- H2O + Cellulose -> beta-D-Glucose in the cytosol. 1,4-beta-D-Glucan glucohydrolase (EC 3.2.1.21), encoded by NODE_1_756644_754461.
- 499 H2O + Cellulose-e0 -> 500 D-Glucose in the extracellular space. Extracellular cellulose degradation (EC 3.2.1.21), encoded by NODE_1_756644_754461.

Genes: NODE_1_756644_754461, NODE_1_3764232_3763375, NODE_1_4013546_4013947, NODE_1_3872815_3876237